729.347 (emmamglass/PATHGENN): Nitrogen metabolism
Organism: Parahaemophilus parainfluenzae
5 reactions and 9 genes.
The model file names no subsystems; reactions are grouped by the subsystem or pathway that their identifiers have in BiGG, VMH, KEGG or MetaCyc, so a group may be only a fragment of its pathway.
Gene identifiers with a prefix, such as rob:CK5_16530, appear to be sequence matches in KEGG and can belong to other species.

reaction | equation | compartment | EC | gene rule | PMID
rxn01016_c: ATP:carbamate phosphotransferase | Carbamate + ATP <=> ADP + Carbamoylphosphate | cytosol | 2.7.2.2 | haxi:HAALTHF_04080n | -
rxn06874_c: reduced ferredoxin:dinitrogen oxidoreductase (ATP-hydrolysing) | N2 + 16 H2O + 16 ATP + 8 Reducedferredoxin <=> 16 ADP + 16 Phosphate + 2 NH3 + 6 H+ + 8 Oxidizedferredoxin + H2 | cytosol | 1.18.6.1 | rob:CK5_16530 | -
rxn03978_c: ammonia:ferricytochrome-c oxidoreductase | 6 Cytochrome c3+ + 2 H2O + NH3 <=> Nitrite + 6 Cytochrome c2+ + 7 H+ | cytosol | 1.7.2.2 | prag:EKN56_20175 or cyo:CD187_22175 or cbra:A6J81_15195 or hpr:PARA_00840 or hpit:NCTC13334_00029 or dmt:DESME_10930 | -
rxn35316_c: Nitrite Reductase (No-Forming) | H+ + Nitrite + Cytochrome c2+ <=> NO + H2O + Cytochrome c3+ | cytosol | 1.7.2.1 | hpr:PARA_18490 | -
rxn05890_c: Nitric-Oxide:Oxidized Azurin Oxidoreductase | Oxidized azurin + H2O + NO <=> Reduced azurin + H+ + Nitrite | cytosol | 1.7.2.1 | hpr:PARA_18490 | -

Genes: prag:EKN56_20175, cyo:CD187_22175, cbra:A6J81_15195, hpr:PARA_00840, hpit:NCTC13334_00029, dmt:DESME_10930, haxi:HAALTHF_04080n, hpr:PARA_18490, rob:CK5_16530